Transport in Pseudomonas aeruginosa UCBPP-PA14 (part 1 of 2)
Subsystem of Pseudomonas aeruginosa UCBPP-PA14 (sidrho/Capstone-modeling), a genome-scale metabolic model of Pseudomonas aeruginosa UCBPP-PA14. It holds 238 reactions and 272 genes.

reaction | equation | compartment | EC | gene rule | PMID
rxn05570: gamma-butyrobetaine transport in via ABC system | H2O [cytosol] + ATP [cytosol] + gamma-butyrobetaine [extracellular] -> ADP [cytosol] + Phosphate [cytosol] + H+ [cytosol] + gamma-butyrobetaine [cytosol] | several | - | PA14_13580 or (PA14_71000 and PA14_13590) or (PA14_71020 and PA14_71030) or PA14_13600 or PA14_13580 or (PA14_71000 and PA14_13590) or (PA14_71020 and PA14_71030) or (PA14_13600 and PA14_13610) | -
rxn05159: Choline transport via ABC system | H2O [cytosol] + ATP [cytosol] + Choline [extracellular] -> ADP [cytosol] + Phosphate [cytosol] + H+ [cytosol] + Choline [cytosol] | several | - | PA14_13580 or (PA14_71000 and PA14_13590) or (PA14_71020 and PA14_71030) or PA14_13600 or (PA14_13580 and PA14_13590 and PA14_13600 and PA14_13610) | -
rxn09692: choline transport via proton symport | H+ [extracellular] + Choline [extracellular] <-> H+ [cytosol] + Choline [cytosol] | several | - | betT [PA14_69850] or betT1 [PA14_70980] or PA14_12990 | -
rxn05180: L-carnitine transport via ABC system | H2O [cytosol] + ATP [cytosol] + Carnitine [extracellular] -> ADP [cytosol] + Phosphate [cytosol] + H+ [cytosol] + Carnitine [cytosol] | several | - | PA14_13580 or (PA14_71000 and PA14_13590) or (PA14_71020 and PA14_71030) or PA14_13600 or (PA14_13580 and PA14_13590 and PA14_13600 and PA14_13610) | -
rxn08262: Carnitine transporter | H+ [extracellular] + Carnitine [extracellular] <-> H+ [cytosol] + Carnitine [cytosol] | several | - | betT [PA14_69850] | -
rxn10073: proline betaine transport in via ABC system | H2O [cytosol] + ATP [cytosol] + Stachydrine [extracellular] -> ADP [cytosol] + Phosphate [cytosol] + H+ [cytosol] + Stachydrine [cytosol] | several | - | PA14_13580 or (PA14_71000 and PA14_13590) or (PA14_71020 and PA14_71030) or PA14_13600 or (PA14_13580 and PA14_13590 and PA14_13600 and PA14_13610) | -
rxn05175: Spermidine transport via ABC system | H2O [cytosol] + ATP [cytosol] + Spermidine [extracellular] -> ADP [cytosol] + Phosphate [cytosol] + H+ [cytosol] + Spermidine [cytosol] | several | 3.6.3.31 | (PA14_21910 and PA14_21930 and PA14_21920 and PA14_21960) or (PA14_04250 and PA14_04240 and PA14_04230 and PA14_04220) or (PA14_07860 and PA14_07890 and PA14_07900 and PA14_07870 and PA14_07850) or (potA [PA14_17640] and potB [PA14_17630] and potC [PA14_17620] and potD [PA14_17610]) or (spuD [PA14_03920] and spuE [PA14_03930] and spuF [PA14_03940] and spuG [PA14_03950] and spuH [PA14_03960]) | -
rxn05619: molybdate transport via ABC system | H2O [cytosol] + ATP [cytosol] + Molybdate [extracellular] -> ADP [cytosol] + Phosphate [cytosol] + H+ [cytosol] + Molybdate [cytosol] | several | 3.6.3.29 | (cysW [PA14_03670] and cysA [PA14_03650] and cysT [PA14_03680]) or (modB [PA14_40410] and modC [PA14_40420] and modA [PA14_40390]) | -
rxn05163: Putrescine transport via ABC system | H2O [cytosol] + ATP [cytosol] + Putrescine [extracellular] -> ADP [cytosol] + Phosphate [cytosol] + H+ [cytosol] + Putrescine [cytosol] | several | 3.6.3.31 | (PA14_04250 and PA14_04240 and PA14_04230 and PA14_04220) or (PA14_21910 and PA14_21930 and PA14_21920 and PA14_21960) or (potA [PA14_17640] and potB [PA14_17630] and potC [PA14_17620] and potD [PA14_17610]) or (PA14_07860 and PA14_07890 and PA14_07900 and PA14_07870 and PA14_07850) or (spuD [PA14_03920] and spuE [PA14_03930] and spuF [PA14_03940] and spuG [PA14_03950] and spuH [PA14_03960]) | -
rxn10182: putrescine/ornithine antiporter | Ornithine [cytosol] + Putrescine [extracellular] <-> Ornithine [extracellular] + Putrescine [cytosol] | several | - | PA14_41010 | -
rxn05156: Ornithine transport via ABC system | H2O [cytosol] + ATP [cytosol] + Ornithine [extracellular] -> ADP [cytosol] + Phosphate [cytosol] + Ornithine [cytosol] + H+ [cytosol] | several | 3.6.3.21 | (hisJ [PA14_26240] and hisQ [PA14_26230] and hisM [PA14_26220] and hisP [PA14_26210]) or (PA14_68070 and PA14_68080 and PA14_68090 and PA14_68060) or (aotJ [PA14_52790] and aotM [PA14_52770] and aotP [PA14_52750] and aotQ [PA14_52780]) | -
rxn10131: arginine/ornithine antiporter | L-Arginine [extracellular] + Ornithine [cytosol] <-> L-Arginine [cytosol] + Ornithine [extracellular] | several | - | arcD [PA14_68300] | -
rxn13809: Arginine:Agmatine antiporter | L-Arginine [extracellular] + Agmatine [cytosol] <-> L-Arginine [cytosol] + Agmatine [extracellular] | several | - | PA14_41010 | -
rxn10158: Fumarate transport via proton symport (3 H) | 3 H+ [extracellular] + Fumarate [extracellular] <-> 3 H+ [cytosol] + Fumarate [cytosol] | several | - | (dctM [PA14_52810] and dctP [PA14_52840] and dctQ [PA14_52820]) or (PA14_68290 and PA14_68260 and PA14_68280) | -
rJB00240: Sodium-fumarate symporter (dctA and dctPQM) | Fumarate [extracellular] + Na+ [extracellular] <-> Fumarate [cytosol] + Na+ [cytosol] | several | - | (dctP [PA14_52840] and dctQ [PA14_52820] and dctM [PA14_52810]) or (PA14_68290 and PA14_68280 and PA14_68260) | -
rxn05561: Fumarate reversible transport via symport | H+ [extracellular] + Fumarate [extracellular] <-> H+ [cytosol] + Fumarate [cytosol] | several | 2.A.56.-.- | dctA [PA14_49130] or dctA [PA14_01460] | -
rxn05603: D-malate transport in via proton symport | H+ [extracellular] + D-Malate [extracellular] <-> H+ [cytosol] + D-Malate [cytosol] | several | - | (dctM [PA14_52810] and dctP [PA14_52840] and dctQ [PA14_52820]) or dctA [PA14_01460] or (PA14_68290 and PA14_68260 and PA14_68280) or dctA [PA14_49130] | -
rxn05154: L-arginine transport via ABC system | H2O [cytosol] + ATP [cytosol] + L-Arginine [extracellular] -> ADP [cytosol] + Phosphate [cytosol] + L-Arginine [cytosol] + H+ [cytosol] | several | 3.6.3.21 | (aotJ [PA14_52790] and aotM [PA14_52770] and aotP [PA14_52750] and aotQ [PA14_52780]) or (hisJ [PA14_26240] and hisQ [PA14_26230] and hisM [PA14_26220] and hisP [PA14_26210]) or (PA14_68060 and PA14_68070 and PA14_68080 and PA14_68090) | -
rxn05161: L-leucine transport via ABC system | H2O [cytosol] + ATP [cytosol] + L-Leucine [extracellular] -> ADP [cytosol] + Phosphate [cytosol] + H+ [cytosol] + L-Leucine [cytosol] | several | 3.6.3.22 | (braC [PA14_50520] and braD [PA14_50530] and braE [PA14_50540] and braF [PA14_50550] and braG [PA14_50560]) or (livF [PA14_64860] and braF [PA14_64870] and braD [PA14_64890] and PA14_64900 and braE [PA14_64880]) | -
rxn05240: LEUt4 | L-Leucine [extracellular] + Na+ [extracellular] <-> L-Leucine [cytosol] + Na+ [cytosol] | several | - | braB [PA14_43920] | -
rxn05243: L leucine reversible transport via proton symport | H+ [extracellular] + L-Leucine [extracellular] <-> H+ [cytosol] + L-Leucine [cytosol] | several | - | braZ [PA14_39050] | -
rxn05168: L-valine transport via ABC system | H2O [cytosol] + ATP [cytosol] + L-Valine [extracellular] -> ADP [cytosol] + Phosphate [cytosol] + H+ [cytosol] + L-Valine [cytosol] | several | 3.6.3.22 | (braC [PA14_50520] and braD [PA14_50530] and braE [PA14_50540] and braF [PA14_50550] and braG [PA14_50560]) or (livF [PA14_64860] and braF [PA14_64870] and braD [PA14_64890] and PA14_64900 and braE [PA14_64880]) | -
rxn05242: VALt4 | L-Valine [extracellular] + Na+ [extracellular] <-> L-Valine [cytosol] + Na+ [cytosol] | several | - | braB [PA14_43920] | -
rxn05155: GLNabc | H2O [cytosol] + ATP [cytosol] + L-Glutamine [extracellular] -> ADP [cytosol] + Phosphate [cytosol] + L-Glutamine [cytosol] + H+ [cytosol] | several | 7.4.2.1 | (gltL [PA14_46950] and gltK [PA14_46930] and gltJ [PA14_46920] and ybeJ [PA14_46910]) or (PA14_67030 and PA14_67040 and PA14_67050) | -
rxn05201: Hypoxanthine reversible transport via proton symport | H+ [extracellular] + HYXN [extracellular] <-> H+ [cytosol] + HYXN [cytosol] | several | - | ygfU [PA14_44950] or yicE [PA14_04610] or uraA [PA14_61480] or yieG [PA14_62440] or PA14_44800 | -
rxn05512: butanesulfonate transport via ABC system | H2O [cytosol] + ATP [cytosol] + butanesulfonate [extracellular] -> ADP [cytosol] + Phosphate [cytosol] + H+ [cytosol] + butanesulfonate [cytosol] | several | - | (atsC [PA14_02330] and atsB [PA14_02340]) or (PA14_34770 and PA14_34780 and PA14_34790) or (ssuB [PA14_19520] and ssuC [PA14_19510] and ssuA [PA14_19500]) or (ssuC [PA14_19570] and ssuB [PA14_19580]) | -
rxn05164: L-histidine transport via ABC system | H2O [cytosol] + ATP [cytosol] + L-Histidine [extracellular] -> ADP [cytosol] + Phosphate [cytosol] + H+ [cytosol] + L-Histidine [cytosol] | several | 3.6.3.21 | (hisJ [PA14_26240] and hisM [PA14_26220] and yfeH [PA14_38320] and hisQ [PA14_26230]) or (PA14_68070 and PA14_68080 and PA14_68090 and PA14_68060) | -
rxn05299: L histidine reversible transport via proton symport | H+ [extracellular] + L-Histidine [extracellular] <-> H+ [cytosol] + L-Histidine [cytosol] | several | - | hutT [PA14_67310] | -
rxn13828: fatty-acid--CoA ligase (n-C14:0) transport | ATP [cytosol] + CoA [cytosol] + Myristic acid [extracellular] -> PPi [cytosol] + AMP [cytosol] + Myristoyl-CoA [cytosol] | several | - | (fadD1 [PA14_21370] and ompP1 [PA14_47540]) or (fadD1 [PA14_21370] and PA14_60730) or (fadD2 [PA14_21340] and PA14_60730) or (fadD2 [PA14_21340] and ompP1 [PA14_47540]) | -
rxn13829: fatty-acid--CoA ligase (hexadecanoate) transport | ATP [cytosol] + CoA [cytosol] + Palmitate [extracellular] -> PPi [cytosol] + AMP [cytosol] + Palmitoyl-CoA [cytosol] | several | - | (fadD1 [PA14_21370] and ompP1 [PA14_47540]) or (fadD2 [PA14_21340] and ompP1 [PA14_47540]) or (fadD1 [PA14_21370] and PA14_60730) or (fadD2 [PA14_21340] and PA14_60730) | -
rxn13892: phosphonate transport via ABC system | H2O [cytosol] + ATP [cytosol] + Phosphonate [extracellular] -> ADP [cytosol] + Phosphate [cytosol] + H+ [cytosol] + Phosphonate [cytosol] | several | 3.6.3.28, 7.3.2.2 | (PA14_21160 and PA14_21175 and PA14_21150 and PA14_21140) or (phnK [PA14_20400] and phnL [PA14_20420]) or (phnC [PA14_20300] and phnD [PA14_20320] and phnE [PA14_20330]) | -
rxn10344: Lead (Pb+2) ABC transporter | H2O [cytosol] + ATP [cytosol] + Pb [cytosol] -> ADP [cytosol] + Phosphate [cytosol] + H+ [cytosol] + Pb [extracellular] | several | - | cadA [PA14_16660] or PA14_13170 | -
rxn10343: Mercury (Hg+2) ABC transporter | H2O [cytosol] + ATP [cytosol] + Hg2+ [cytosol] -> ADP [cytosol] + Phosphate [cytosol] + H+ [cytosol] + Hg2+ [extracellular] | several | - | cadA [PA14_16660] or PA14_13170 | -
rxn05206: Potassium uptake | K+ [extracellular] <-> K+ [cytosol] | several | 1.A.1.-.- | PA14_65040 or PA14_67630 or PA14_46240 or PA14_16030 or ycgO [PA14_66380] | -
rxn05165: L-proline transport via ABC system | H2O [cytosol] + ATP [cytosol] + L-Proline [extracellular] -> ADP [cytosol] + Phosphate [cytosol] + H+ [cytosol] + L-Proline [cytosol] | several | 3.6.3.22 | (proV [PA14_67270] and proW [PA14_67280] and proX [PA14_67300] and hutT [PA14_67310]) or (PA14_13580 and PA14_13590 and PA14_13600) | -
rxn05221: Na+/Proline-L symporter | L-Proline [extracellular] + Na+ [extracellular] <-> L-Proline [cytosol] + Na+ [cytosol] | several | - | putP [PA14_54150] | -
rxn05181: Glycine betaine transport via ABC system | H2O [cytosol] + ATP [cytosol] + BET [extracellular] -> ADP [cytosol] + Phosphate [cytosol] + H+ [cytosol] + BET [cytosol] | several | 3.A.1.12.- | (proX [PA14_67300] and proW [PA14_67280] and proV [PA14_67270]) or (PA14_13580 and PA14_13590 and PA14_13600 and PA14_13610) or (PA14_71000 and PA14_71020 and PA14_71030) | -
rxn10978: orotate efflux via proton symport | H+ [extracellular] + Orotate [extracellular] <-> H+ [cytosol] + Orotate [cytosol] | several | - | (PA14_68290 and PA14_68260 and PA14_68280) or (dctM [PA14_52810] and dctP [PA14_52840] and dctQ [PA14_52820]) or dctA [PA14_49130] or dctA [PA14_01460] | -
rxn13831: iron (II) transport via ABC system | H2O [cytosol] + ATP [cytosol] + Fe2+ [extracellular] -> ADP [cytosol] + Phosphate [cytosol] + Fe2+ [cytosol] + H+ [cytosol] | several | - | (fbpA [PA14_68900] and PA14_18600 and PA14_68890) or (hitA [PA14_62000] and hitB [PA14_62010]) | -
rxn10963: Iron  II  transport | Fe2+ [extracellular] <-> Fe2+ [cytosol] | several | - | PA14_56680 | -
rxn05651: sulfate transport in via proton symport | Sulfate [extracellular] + H+ [extracellular] -> Sulfate [cytosol] + H+ [cytosol] | several | 2.A.53.-.- | ychM [PA14_01250] | -
rxn05564: 4 aminobutyrate reversible transport in via proton symport | H+ [extracellular] + GABA [extracellular] <-> H+ [cytosol] + GABA [cytosol] | several | - | gabP [PA14_01580] or PA14_54040 or aroP1 [PA14_25270] or aroP2 [PA14_53050] | -
rxn12432: malonate transport | Malonate [extracellular] + Na+ [extracellular] <-> Malonate [cytosol] + Na+ [cytosol] | several | - | mdcL [PA14_02630] and mcdM [PA14_02640] | -
rxn05176: TSULabc | H2O [cytosol] + ATP [cytosol] + H2S2O3 [extracellular] <-> ADP [cytosol] + Phosphate [cytosol] + H+ [cytosol] + H2S2O3 [cytosol] | several | 3.6.3.25 | cysT [PA14_03680] and cysW [PA14_03670] and cysA [PA14_03650] | -
rxn05153: Sulfate transport via ABC system | H2O [cytosol] + ATP [cytosol] + Sulfate [extracellular] -> ADP [cytosol] + Phosphate [cytosol] + Sulfate [cytosol] + H+ [cytosol] | several | 3.6.3.25 | sbp [PA14_03700] and cysT [PA14_03680] and cysW [PA14_03670] and cysA [PA14_03650] | -
rxn05237: L-cysteine transport via ABC system | H2O [cytosol] + ATP [cytosol] + L-Cysteine [extracellular] -> ADP [cytosol] + Phosphate [cytosol] + H+ [cytosol] + L-Cysteine [cytosol] | several | 3.6.3.21 | (yecS [PA14_04080] and fliY [PA14_04090]) or (PA14_36200 and gltJ [PA14_36220] and glnP [PA14_36230]) | -
rxn11080: L-cystine transport via ABC system | ATP [cytosol] + L-Cystine [extracellular] + H2O [cytosol] -> ADP [cytosol] + Phosphate [cytosol] + L-Cystine [cytosol] + H+ [cytosol] | several | 3.A.1.3.- | (yecS [PA14_04080] and fliY [PA14_04090]) or (PA14_36200 and gltJ [PA14_36220] and glnP [PA14_36230]) | -
rxn09657: Thiamine transport in via proton symport | H+ [extracellular] + Thiamin [extracellular] <-> H+ [cytosol] + Thiamin [cytosol] | several | - | codB [PA14_05700] or PA14_05790 or PA14_06230 or PA14_46100 or codB [PA14_67340] | -
rxn05202: Xanthine transport in via proton symport | H+ [extracellular] + XAN [extracellular] <-> H+ [cytosol] + XAN [cytosol] | several | 2.A.40.-.- | codB [PA14_05700] or PA14_06230 or codB [PA14_67340] or PA14_44800 or PA14_46100 or PA14_02070 or yicE [PA14_04610] or PA14_26050 or PA14_05790 or uraA [PA14_61480] or ygfU [PA14_44950] or yieG [PA14_62440] | -
rxn05682: allantoin transport in/out via proton symport | H+ [extracellular] + Allantoin [extracellular] <-> H+ [cytosol] + Allantoin [cytosol] | several | - | PA14_05790 or PA14_46100 or codB [PA14_05700] or PA14_06230 or codB [PA14_67340] | -
rxn05312: Phosphate reversible transport via symport | Phosphate [extracellular] + H+ [extracellular] <-> Phosphate [cytosol] + H+ [cytosol] | several | 2.A.20.-.- | PA14_05870 or PA14_68780 or pitA [PA14_55770] | -
rxn05527: cytosine transport in via proton symport | H+ [extracellular] + Cytosine [extracellular] <-> H+ [cytosol] + Cytosine [cytosol] | several | - | PA14_06230 or PA14_46100 or codB [PA14_05700] or codB [PA14_67340] or PA14_05790 | -
rxn05318: Adenosine transport in via proton symport | H+ [extracellular] + Adenosine [extracellular] <-> H+ [cytosol] + Adenosine [cytosol] | several | - | PA14_06230 or PA14_05790 or codB [PA14_67340] or PA14_46100 | -
rxn05198: Cytidine transport in via proton symport | H+ [extracellular] + Cytidine [extracellular] <-> H+ [cytosol] + Cytidine [cytosol] | several | - | PA14_06230 or PA14_05790 or codB [PA14_67340] or PA14_46100 | -
rxn05317: Deoxyadenosine transport in via proton symport | H+ [extracellular] + Deoxyadenosine [extracellular] <-> H+ [cytosol] + Deoxyadenosine [cytosol] | several | - | PA14_06230 or PA14_05790 or codB [PA14_67340] or PA14_46100 | -
rxn05205: Deoxycytidine transport in via proton symport | H+ [extracellular] + Deoxycytidine [extracellular] <-> H+ [cytosol] + Deoxycytidine [cytosol] | several | - | PA14_06230 or PA14_05790 or codB [PA14_67340] or PA14_46100 | -
rxn05316: Inosine transport in via proton symport | H+ [extracellular] + Inosine [extracellular] <-> H+ [cytosol] + Inosine [cytosol] | several | - | PA14_06230 or PA14_05790 or codB [PA14_67340] or PA14_46100 | -
rxn05200: Thymidine transport in via proton symport | H+ [extracellular] + Thymidine [extracellular] <-> H+ [cytosol] + Thymidine [cytosol] | several | - | PA14_06230 or PA14_05790 or codB [PA14_67340] or PA14_46100 | -
rxn05199: Uridine transport in via proton symport | H+ [extracellular] + Uridine [extracellular] <-> H+ [cytosol] + Uridine [cytosol] | several | - | PA14_06230 or PA14_05790 or codB [PA14_67340] or PA14_46100 | -
rxn09688: deoxyguanosine transport in via proton symport | H+ [extracellular] + Deoxyguanosine [extracellular] -> H+ [cytosol] + Deoxyguanosine [cytosol] | several | - | PA14_06230 or PA14_46100 or codB [PA14_67340] | -
rxn09687: deoxyinosine transport in via proton symport | H+ [extracellular] + Deoxyinosine [extracellular] -> H+ [cytosol] + Deoxyinosine [cytosol] | several | - | PA14_06230 or PA14_46100 or codB [PA14_67340] | -
rxn09685: deoxyuridine transport in via proton symport | H+ [extracellular] + Deoxyuridine [extracellular] -> H+ [cytosol] + Deoxyuridine [cytosol] | several | - | PA14_06230 or PA14_46100 or codB [PA14_67340] | -
rxn05663: L tryptophan reversible transport via proton symport | L-Tryptophan [extracellular] + H+ [extracellular] <-> L-Tryptophan [cytosol] + H+ [cytosol] | several | 2.A.3.1.- | aroP2 [PA14_53050] or aroP1 [PA14_25270] or mtr [PA14_71710] | -
rxn12562: Itaconate transporter | 2 H+ [extracellular] + Itaconate [extracellular] <-> 2 H+ [cytosol] + Itaconate [cytosol] | several | - | dctP [PA14_52840] and dctQ [PA14_52820] and dctM [PA14_52810] | -
rJB00237: Sodium-citraconate symporter (dctA and dctPQM) | Na+ [extracellular] + Citraconate [extracellular] <-> Na+ [cytosol] + Citraconate [cytosol] | several | - | (dctP [PA14_52840] and dctQ [PA14_52820] and dctM [PA14_52810]) or (PA14_68290 and PA14_68280 and PA14_68260) | -
rxn05207: Sodium-malate symporter (dctA and dctPQM) | L-Malate [extracellular] + Na+ [extracellular] <-> L-Malate [cytosol] + Na+ [cytosol] | several | - | (dctP [PA14_52840] and dctQ [PA14_52820] and dctM [PA14_52810]) or (PA14_68290 and PA14_68280 and PA14_68260) | -
rxn05605: L malate reversible transport via proton symport | H+ [extracellular] + L-Malate [extracellular] <-> H+ [cytosol] + L-Malate [cytosol] | several | 2.A.56.-.- | gltP [PA14_72340] or dctA [PA14_01460] or dctA [PA14_49130] | -
rJB00238: Sodium-succinate symporter (dctA and dctPQM) | Succinate [extracellular] + Na+ [extracellular] <-> Succinate [cytosol] + Na+ [cytosol] | several | - | (dctP [PA14_52840] and dctQ [PA14_52820] and dctM [PA14_52810]) or (PA14_68290 and PA14_68280 and PA14_68260) | -
rxn10154: succinate transport via proton symport (2 H) | Succinate [extracellular] + 2 H+ [extracellular] <-> Succinate [cytosol] + 2 H+ [cytosol] | several | - | dctA [PA14_49130] or dctA [PA14_01460] | -
rxn05654: Succinate transport via proton symport | Succinate [extracellular] + H+ [extracellular] <-> Succinate [cytosol] + H+ [cytosol] | several | 2.A.56.-.- | gltP [PA14_72340] or dctA [PA14_01460] or dctA [PA14_49130] | -
rxn05179: L-isoleucine transport via ABC system | H2O [cytosol] + ATP [cytosol] + L-Isoleucine [extracellular] -> ADP [cytosol] + Phosphate [cytosol] + H+ [cytosol] + L-Isoleucine [cytosol] | several | 3.6.3.22 | (braG [PA14_50560] and braF [PA14_50550] and braE [PA14_50540] and braD [PA14_50530]) or (braF [PA14_64870] and braD [PA14_64890] and braE [PA14_64880] and livF [PA14_64860]) | -
rxn05241: ILEt4 | L-Isoleucine [extracellular] + Na+ [extracellular] <-> L-Isoleucine [cytosol] + Na+ [cytosol] | several | - | braB [PA14_43920] | -
rxn05244: L isoleucine reversible transport via proton symport | H+ [extracellular] + L-Isoleucine [extracellular] <-> H+ [cytosol] + L-Isoleucine [cytosol] | several | - | braZ [PA14_39050] | -
rxn13794: 4-Aminobutyrate transport via ABC system | H2O [cytosol] + ATP [cytosol] + GABA [extracellular] -> ADP [cytosol] + Phosphate [cytosol] + H+ [cytosol] + GABA [cytosol] | several | - | braC [PA14_50520] and braD [PA14_50530] and braE [PA14_50540] and braF [PA14_50550] and braG [PA14_50560] | -
rxn10170: L-alanine transport via ABC system | H2O [cytosol] + ATP [cytosol] + L-Alanine [extracellular] -> ADP [cytosol] + Phosphate [cytosol] + L-Alanine [cytosol] + H+ [cytosol] | several | 3.6.3.22 | braC [PA14_50520] and braD [PA14_50530] and braE [PA14_50540] and braF [PA14_50550] and braG [PA14_50560] | -
rxn05215: ALAt4 | L-Alanine [extracellular] + Na+ [extracellular] <-> L-Alanine [cytosol] + Na+ [cytosol] | several | - | PA14_19350 or PA14_35460 or PA14_31800 | -
rxn05169: L-threonine transport via ABC system | H2O [cytosol] + ATP [cytosol] + L-Threonine [extracellular] -> ADP [cytosol] + Phosphate [cytosol] + H+ [cytosol] + L-Threonine [cytosol] | several | 3.6.3.21 | braC [PA14_50520] and braD [PA14_50530] and braE [PA14_50540] and braF [PA14_50550] and braG [PA14_50560] | -
rxn05300: L threonine reversible transport via proton symport | H+ [extracellular] + L-Threonine [extracellular] <-> H+ [cytosol] + L-Threonine [cytosol] | several | - | ycjJ [PA14_38130] and ygjU [PA14_38110] | -
rxn05152: L-aspartate transport via ABC system | H2O [cytosol] + ATP [cytosol] + L-Aspartate [extracellular] -> ADP [cytosol] + Phosphate [cytosol] + L-Aspartate [cytosol] + H+ [cytosol] | several | 3.6.3.21 | gltL [PA14_46950] and gltK [PA14_46930] and gltJ [PA14_46920] and ybeJ [PA14_46910] | -
rxn05217: L aspartate reversible transport via proton symport | L-Aspartate [extracellular] + H+ [extracellular] <-> L-Aspartate [cytosol] + H+ [cytosol] | several | - | gltP [PA14_72340] | -
rxn05146: L-glutamate transport via ABC system | H2O [cytosol] + ATP [cytosol] + L-Glutamate [extracellular] -> ADP [cytosol] + Phosphate [cytosol] + L-Glutamate [cytosol] + H+ [cytosol] | several | 3.6.3.21 | gltL [PA14_46950] and gltK [PA14_46930] and gltJ [PA14_46920] and ybeJ [PA14_46910] | -
rxn05298: Na+/glutamate symport | L-Glutamate [extracellular] + Na+ [extracellular] <-> L-Glutamate [cytosol] + Na+ [cytosol] | several | - | gltS [PA14_23160] | -
rxn05297: L glutamate transport via proton symport  reversible | L-Glutamate [extracellular] + H+ [extracellular] <-> L-Glutamate [cytosol] + H+ [cytosol] | several | - | gltP [PA14_72340] or gltS [PA14_23160] | -
rxn05197: Uracil transport in via proton symport | H+ [extracellular] + Uracil [extracellular] <-> H+ [cytosol] + Uracil [cytosol] | several | 2.A.40.-.- | ygfU [PA14_44950] or PA14_26050 or PA14_05790 or codB [PA14_05700] or PA14_06230 or PA14_46100 or codB [PA14_67340] or PA14_44800 or uraA [PA14_61480] or PA14_02070 or yicE [PA14_04610] or yieG [PA14_62440] | -
rxn10168: Potassium ABC transporter | H2O [cytosol] + ATP [cytosol] + K+ [extracellular] -> ADP [cytosol] + Phosphate [cytosol] + H+ [cytosol] + K+ [cytosol] | several | 3.6.3.12 | kdpA [PA14_43400] and kdpB [PA14_43380] and kdpC [PA14_43370] | -
rxn13886: peptide transport in via ABC transport | H2O [cytosol] + ATP [cytosol] + Peptide [extracellular] -> ADP [cytosol] + Phosphate [cytosol] + H+ [cytosol] + Peptide [cytosol] | several | - | PA14_41160 and PA14_41150 and PA14_41140 and PA14_41130 | -
rxn05549: Deoxyribose transport via ABC system | H2O [cytosol] + ATP [cytosol] + Thyminose [extracellular] -> ADP [cytosol] + Phosphate [cytosol] + H+ [cytosol] + Thyminose [cytosol] | several | 3.6.3.17 | rbsC [PA14_39320] and rbsA [PA14_39330] and rbsB [PA14_39350] | -
rxn05167: XYLabc | H2O [cytosol] + ATP [cytosol] + Xylose [extracellular] -> ADP [cytosol] + Phosphate [cytosol] + H+ [cytosol] + Xylose [cytosol] | several | - | rbsC [PA14_39320] and rbsA [PA14_39330] and rbsB [PA14_39350] | -
rxn05173: ARBabc | H2O [cytosol] + ATP [cytosol] + L-Arabinose [extracellular] <-> ADP [cytosol] + Phosphate [cytosol] + H+ [cytosol] + L-Arabinose [cytosol] | several | - | rbsC [PA14_39320] and rbsA [PA14_39330] and rbsB [PA14_39350] | -
rxn05649: DSERt2 | H+ [extracellular] + D-Serine [extracellular] <-> H+ [cytosol] + D-Serine [cytosol] | several | 2.A.3.1.- | ycjJ [PA14_38130] and ygjU [PA14_38110] | -
rxn05307: L serine reversible transport via proton symport | L-Serine [extracellular] + H+ [extracellular] <-> L-Serine [cytosol] + H+ [cytosol] | several | 2.A.42.-.- | ycjJ [PA14_38130] and ygjU [PA14_38110] | -
rxn13811: ascorbate transport in via proton symport | L-Ascorbate [extracellular] + H+ [extracellular] <-> L-Ascorbate [cytosol] + H+ [cytosol] | several | - | PA14_02070 or PA14_26050 or PA14_06230 or codB [PA14_67340] or yicE [PA14_04610] or codB [PA14_05700] or PA14_05790 or PA14_46100 or uraA [PA14_61480] or ygfU [PA14_44950] | -
rxn05171: nitrate transport via ABC system | H2O [cytosol] + ATP [cytosol] + Nitrate [extracellular] -> ADP [cytosol] + Phosphate [cytosol] + H+ [cytosol] + Nitrate [cytosol] | several | 3.6.3.26, 7.3.2.e | (atsC [PA14_02330] and atsB [PA14_02340]) or (PA14_34770 and PA14_34780 and PA14_34790) or (ssuB [PA14_19520] and ssuC [PA14_19510] and ssuA [PA14_19500]) or (ssuC [PA14_19570] and ssuB [PA14_19580]) | -
rxn05627: nitrate transport in via proton symport | H+ [extracellular] + Nitrate [extracellular] <-> H+ [cytosol] + Nitrate [cytosol] | several | - | nasA [PA14_41510] or narK2 [PA14_13770] or (narK2 [PA14_13770] and narK1 [PA14_13750]) | -
rxn13853: D-mannitol transport via ABC system | H2O [cytosol] + ATP [cytosol] + D-Mannitol [extracellular] -> ADP [cytosol] + Phosphate [cytosol] + H+ [cytosol] + D-Mannitol [cytosol] | several | - | mtlE [PA14_34420] and mtlF [PA14_34410] and mtlG [PA14_34390] and mtlk [PA14_34370] | -
rxn13849: D-mannose transport via ABC system | H2O [cytosol] + ATP [cytosol] + D-Mannose [extracellular] -> ADP [cytosol] + Phosphate [cytosol] + H+ [cytosol] + D-Mannose [cytosol] | several | - | mtlE [PA14_34420] and mtlF [PA14_34410] and mtlG [PA14_34390] and mtlk [PA14_34370] | -
rxn05608: Maltotriose transport via ABC system | H2O [cytosol] + ATP [cytosol] + Amylotriose [extracellular] -> ADP [cytosol] + Phosphate [cytosol] + H+ [cytosol] + Amylotriose [cytosol] | several | 3.6.3.- | mtlG [PA14_34390] and mtlF [PA14_34410] and mtlk [PA14_34370] | -
rJB00222: Sorbitol-ABC transport | H2O [cytosol] + ATP [cytosol] + Sorbitol [extracellular] <-> ADP [cytosol] + Phosphate [cytosol] + H+ [cytosol] + Sorbitol [cytosol] | several | - | mtlk [PA14_34370] and mtlG [PA14_34390] and mtlF [PA14_34410] and mtlE [PA14_34420] | -
rxn05614: L-methionine R-oxide transport via ABC system | H2O [cytosol] + ATP [cytosol] + L-methionine R-oxide [extracellular] -> ADP [cytosol] + Phosphate [cytosol] + H+ [cytosol] + L-methionine R-oxide [cytosol] | several | - | metI-1 [PA14_34260] and metN-1 [PA14_34270] and metQ-l [PA14_34280] | -
rxn05613: L-methionine S-oxide transport via ABC system | H2O [cytosol] + ATP [cytosol] + L-Methionine S-oxide [extracellular] -> ADP [cytosol] + Phosphate [cytosol] + H+ [cytosol] + L-Methionine S-oxide [cytosol] | several | - | metI-1 [PA14_34260] and metN-1 [PA14_34270] and metQ-l [PA14_34280] | -
rxn05149: Manganese transport via ABC system | H2O [cytosol] + ATP [cytosol] + Mn2+ [extracellular] -> ADP [cytosol] + Phosphate [cytosol] + Mn2+ [cytosol] + H+ [cytosol] | several | 3.6.3.35 | PA14_33560 and PA14_33540 and PA14_33550 | -
rxn12549: 4-Hydroxybenzoate transport via proton symport | H+ [extracellular] + 4-Hydroxybenzoate [extracellular] <-> H+ [cytosol] + 4-Hydroxybenzoate [cytosol] | several | - | PA14_32660 or pcaK [PA14_02900] | -
rxn13814: cadmium transport out via antiport | H+ [extracellular] + Cd2+ [cytosol] <-> H+ [cytosol] + Cd2+ [extracellular] | several | - | (PA14_31010 and PA14_31030 and PA14_31040) or (czcB [PA14_31990] and czcC [PA14_31970]) | -
rxn05517: cadminum transport out via antiport | H+ [extracellular] + K+ [extracellular] + Cd2+ [cytosol] <-> H+ [cytosol] + K+ [cytosol] + Cd2+ [extracellular] | several | - | czcD [PA14_47430] | -
rxn13681: cobalt transport out via antiport | H+ [extracellular] + Co2+ [cytosol] <-> H+ [cytosol] + Co2+ [extracellular] | several | - | (PA14_31010 and PA14_31030 and PA14_31040) or (czcB [PA14_31990] and czcC [PA14_31970]) | -
rxn10474: COBALTt5 | Co2+ [cytosol] <-> Co2+ [extracellular] | several | - | mgtE [PA14_52460] or czcD [PA14_05200] or PA14_12300 | -
rxn05187: Vitamin B12 ABC transport | H2O [cytosol] + ATP [cytosol] + Vitamin B12 [extracellular] <-> ADP [cytosol] + Phosphate [cytosol] + H+ [cytosol] + Vitamin B12 [cytosol] | several | - | PA14_26400 and PA14_26390 and btuC [PA14_26360] | -
rxn10174: maltohexaose transport via ABC system | H2O [cytosol] + ATP [cytosol] + Maltohexaose [extracellular] -> ADP [cytosol] + Phosphate [cytosol] + H+ [cytosol] + Maltohexaose [cytosol] | several | - | gltK [PA14_23010] and gltF [PA14_22990] and gltG [PA14_23000] | -